Pathway: Metabolic pathways - Prionailurus viverrinus (fishing cat) (part 9 of 15)
KEGG pathway pviv01100
Organism: Prionailurus viverrinus (fishing cat) (Eukaryotes > Animals > Mammals > Carnivora)
Genes are placed on KEGG's reference pathway by orthology. The organism may not use every step.

[Further reactions]
  (S)-Methylmalonate semialdehyde <=> Methylmalonate. Methylmalonate + Hydrogen peroxide <=> (S)-Methylmalonate semialdehyde + Oxygen + H2O (R03871, EC 1.2.3.1). Catalysed by aldehyde oxidase: AOX1.
  (S)-Methylmalonate semialdehyde <=> L-3-Aminoisobutanoate. L-3-Aminoisobutanoate + 2-Oxoglutarate <=> (S)-Methylmalonate semialdehyde + L-Glutamate (R04188, EC 2.6.1.22). Catalysed by 4-aminobutyrate aminotransferase / (S)-3-amino-2-methylpropionate transaminase: ABAT.
  2-Methylpropanoyl-CoA <=> [Dihydrolipoyllysine-residue (2-methylpropanoyl)transferase] S-(2-methylpropanoyl)dihydrolipoyllysine. 2-Methylpropanoyl-CoA + Enzyme N6-(dihydrolipoyl)lysine <=> CoA + [Dihydrolipoyllysine-residue (2-methylpropanoyl)transferase] S-(2-methylpropanoyl)dihydrolipoyllysine (R02662, EC 2.3.1.168). Catalysed by 2-oxoisovalerate dehydrogenase E2 component (dihydrolipoyl transacylase): DBT.
  (9Z,12Z,15Z)-Octadecatrienoic acid <=> Phosphatidylcholine. Phosphatidylcholine + H2O <=> 1-Acyl-sn-glycero-3-phosphocholine + (9Z,12Z,15Z)-Octadecatrienoic acid (R07859, EC 3.1.1.4). Catalysed by secretory phospholipase A2: PLA2G12B (125148430), PLA2G3 (125148862), PLA2G1B (125149347), 125154454, PLA2G12A (125163576), PLA2G2C (125171810), 125172728, 125172812, 125173197, PLA2G2F (125173848); phospholipase B1, membrane-associated: PLB1 (125162342); cytosolic phospholipase A2: PLA2G4A (125155750), PLA2G4E (125167867), PLA2G4F (125168236), PLA2G4D (125168350); calcium-independent phospholipase A2: PLA2G6 (125169896); HRAS-like suppressor 3: 125176962.
  Phosphatidylcholine <=> Phosphatidate. Phosphatidylcholine + H2O <=> Phosphatidate + Choline (R01310, EC 3.1.4.4). Catalysed by phospholipase D1/2: PLD2 (125151242), PLD1 (125174683); phospholipase D3/4: PLD3 (125152912), PLD4 (125168555).
  Phosphatidylcholine <=> Phosphatidylserine. Phosphatidylcholine + L-Serine <=> Phosphatidylserine + Choline (R07377). Catalysed by phosphatidylserine synthase 1: PTDSS1 (125156144).
  (9Z,12Z,15Z)-Octadecatrienoic acid <=> Phosphatidylcholine. Phosphatidylcholine + H2O <=> 2-Acyl-sn-glycero-3-phosphocholine + (9Z,12Z,15Z)-Octadecatrienoic acid (R07860, EC 3.1.1.32). Catalysed by HRAS-like suppressor 3: 125176962.
  Phenylpyruvate <=> 2-Hydroxyphenylacetate. Phenylpyruvate + Oxygen <=> 2-Hydroxyphenylacetate + CO2 (R01372, EC 1.13.11.27). Catalysed by 4-hydroxyphenylpyruvate dioxygenase: HPD.
  Phenylpyruvate <=> 2-Hydroxy-3-phenylpropenoate (R01378, EC 5.3.2.1). Catalysed by phenylpyruvate tautomerase: MIF (125149472).
  L-Phenylalanine <=> Phenylpyruvate. L-Phenylalanine + H2O + Oxygen <=> Phenylpyruvate + Ammonia + Hydrogen peroxide (R00689, EC 1.4.3.2). Catalysed by L-amino-acid oxidase: IL4I1, 125171765.
  Phenylacetic acid <=> Phenylacetaldehyde. Phenylacetaldehyde + NAD+ + H2O <=> Phenylacetic acid + NADH + H+ (R02536, EC 1.2.1.5). Catalysed by aldehyde dehydrogenase (NAD(P)+): ALDH3A1, ALDH3B1, ALDH3B2.
  Phenylacetic acid <=> Phenylacetaldehyde. Phenylacetaldehyde + NADP+ + H2O <=> Phenylacetic acid + NADPH + H+ (R02537, EC 1.2.1.5). Catalysed by aldehyde dehydrogenase (NAD(P)+): ALDH3A1, ALDH3B1, ALDH3B2.
  3-Fumarylpyruvate <=> Fumarate + Pyruvate. 3-Fumarylpyruvate + H2O <=> Fumarate + Pyruvate (R01085, EC 3.7.1.5). Catalysed by acylpyruvate hydrolase: FAHD1 (125154366).
  Gentisate aldehyde <=> 2,5-Dihydroxybenzoate. 2,5-Dihydroxybenzoate + Hydrogen peroxide <=> Gentisate aldehyde + Oxygen + H2O (R02657, EC 1.2.3.1). Catalysed by aldehyde oxidase: AOX1.
  L-Phenylalanine <=> Phenethylamine. L-Phenylalanine <=> Phenethylamine + CO2 (R00699, EC 4.1.1.28). Catalysed by aromatic-L-amino-acid/L-tryptophan decarboxylase: DDC.
  L-Phenylalanine <=> L-Tyrosine. Tetrahydrobiopterin + L-Phenylalanine + Oxygen <=> Dihydrobiopterin + L-Tyrosine + H2O (R01795, EC 1.14.16.1). Catalysed by phenylalanine-4-hydroxylase: PAH (125170440).
  L-Tyrosine + 3,4-Dihydroxy-L-phenylalanine <=> Dopaquinone. 3,4-Dihydroxy-L-phenylalanine + L-Tyrosine + Oxygen <=> Dopaquinone + 3,4-Dihydroxy-L-phenylalanine + H2O (R02078, EC 1.14.18.1). Catalysed by tyrosinase: TYR.
  3-(4-Hydroxyphenyl)pyruvate <=> 2-Hydroxy-3-(4-hydroxyphenyl)propenoate (R03342, EC 5.3.2.1). Catalysed by phenylpyruvate tautomerase: MIF.
  4-Hydroxyphenylacetaldehyde <=> 4-Hydroxyphenylacetate. 4-Hydroxyphenylacetaldehyde + NAD+ + H2O <=> 4-Hydroxyphenylacetate + NADH + H+ (R02695, EC 1.2.1.5). Catalysed by aldehyde dehydrogenase (NAD(P)+): ALDH3A1, ALDH3B1, ALDH3B2.
  4-Hydroxyphenylacetaldehyde <=> 4-Hydroxyphenylacetate. 4-Hydroxyphenylacetaldehyde + NADP+ + H2O <=> 4-Hydroxyphenylacetate + NADPH + H+ (R02697, EC 1.2.1.5). Catalysed by aldehyde dehydrogenase (NAD(P)+): ALDH3A1, ALDH3B1, ALDH3B2.
  Mandelonitrile <=> Prunasin. Prunasin + H2O <=> Mandelonitrile + D-Glucose (R02558, EC 3.2.1.21). Catalysed by beta-glucosidase: 125163314.
  Prunasin <=> Amygdalin. Prunasin + D-Glucose <=> Amygdalin + H2O (R02985, EC 3.2.1.21). Catalysed by beta-glucosidase: 125163314.
  Quercetin <=> Isoquercitrin. Isoquercitrin + H2O <=> Quercetin + beta-D-Glucose (R13065, EC 3.2.1.21). Catalysed by beta-glucosidase: 125163314.
  4-Coumaryl alcohol <=> p-Hydroxyphenyl lignin (R04007, EC 1.11.1.7). Catalysed by peroxiredoxin 6: PRDX6 (125155249).
  Coniferyl alcohol <=> Guaiacyl lignin (R02596, EC 1.11.1.7). Catalysed by peroxiredoxin 6: PRDX6.
  Sinapyl alcohol <=> Syringyl lignin (R03919, EC 1.11.1.7). Catalysed by peroxiredoxin 6: PRDX6.
  cis-Aconitate <=> Itaconate. cis-Aconitate <=> Itaconate + CO2 (R02243, EC 4.1.1.6). Catalysed by aconitate decarboxylase: ACOD1 (125167927).
  Citrate <=> beta-Citryl-L-glutamate. ATP + Citrate + L-Glutamate <=> ADP + Orthophosphate + beta-Citryl-L-glutamate (R10677, EC 6.3.1.17). Catalysed by beta-citrylglutamate/N-acetylaspartylglutamate synthase: RIMKLB (125170874).
  3-Phospho-D-glyceroyl phosphate <=> 2,3-Bisphospho-D-glycerate (R01662, EC 5.4.2.4). Catalysed by bisphosphoglycerate/phosphoglycerate mutase: BPGM.
  2,3-Bisphospho-D-glycerate <=> 3-Phospho-D-glycerate. 2,3-Bisphospho-D-glycerate + Protein histidine <=> 3-Phospho-D-glycerate + Protein N(tau)-phospho-L-histidine (R01516, EC 5.4.2.11). Catalysed by bisphosphoglycerate/phosphoglycerate mutase: BPGM.
  2,3-Bisphospho-D-glycerate <=> 2-Phospho-D-glycerate. 2,3-Bisphospho-D-glycerate + H2O <=> 2-Phospho-D-glycerate + Orthophosphate (R09532, EC 3.1.3.80). Catalysed by multiple inositol-polyphosphate phosphatase / 2,3-bisphosphoglycerate 3-phosphatase: MINPP1 (125148030).
  D-Ribulose 5-phosphate <=> D-Ribulose. ATP + D-Ribulose <=> ADP + D-Ribulose 5-phosphate (R01526, EC 2.7.1.47). Catalysed by D-ribulokinase: FGGY (125173289).
  GTP <=> GMP. GTP + H2O <=> GMP + Diphosphate (R00426, EC 3.6.1.9). Catalysed by ectonucleotide pyrophosphatase/phosphodiesterase family member 1/3: ENPP3, ENPP1.
  GMP <=> GDP. GDP + H2O <=> GMP + Orthophosphate (R00328, EC 3.6.1.5, 3.6.1.6). Catalysed by apyrase: ENTPD1, ENTPD8, ENTPD3; ectonucleoside triphosphate diphosphohydrolase 5/6: ENTPD6 (125162004), ENTPD5 (125169110); soluble calcium-activated nucleotidase 1: CANT1 (125152016); ectonucleoside triphosphate diphosphohydrolase 4: ENTPD4 (125163957).
  GDP <=> GTP. GTP + H2O <=> GDP + Orthophosphate (R00335, EC 3.6.1.5). Catalysed by apyrase: ENTPD1, ENTPD8, ENTPD3.
  Guanosine 3'-diphosphate 5'-triphosphate <=> Guanosine 3',5'-bis(diphosphate). Guanosine 3'-diphosphate 5'-triphosphate + H2O <=> Guanosine 3',5'-bis(diphosphate) + Orthophosphate (R03409, EC 3.6.1.11). Catalysed by exopolyphosphatase: PRUNE1 (125159468).
  Guanosine 3',5'-bis(diphosphate) <=> GDP. Guanosine 3',5'-bis(diphosphate) + H2O <=> GDP + Diphosphate (R00336, EC 3.1.7.2). Catalysed by guanosine-3',5'-bis(diphosphate) 3'-pyrophosphohydrolase: HDDC3 (125167317).
  GDP <=> GTP. GTP + Pyruvate <=> GDP + Phosphoenolpyruvate (R00430, EC 2.7.1.40). Catalysed by pyruvate kinase: PKM; pyruvate kinase isozymes R/L: PKLR.
  GTP <=> 3',5'-Cyclic GMP. GTP <=> 3',5'-Cyclic GMP + Diphosphate (R00434, EC 4.6.1.1, 4.6.1.2). Catalysed by adenylate cyclase 1: ADCY1 (125160918); adenylate cyclase 2: ADCY2 (125170902); adenylate cyclase 3: ADCY3 (125162135); adenylate cyclase 4: ADCY4 (125167442); adenylate cyclase 5: ADCY5 (125174584); adenylate cyclase 6: ADCY6 (125171196); adenylate cyclase 7: ADCY7 (125153013); adenylate cyclase 8: ADCY8 (125156381); adenylate cyclase 9: ADCY9 (125154541); adenylate cyclase 10: ADCY10 (125155486), 125165890; guanylate cyclase soluble subunit alpha: GUCY1A1 (125163592), GUCY1A2 (125176484); guanylate cyclase soluble subunit beta: 125163498, GUCY1B1 (125164077); heat-stable enterotoxin receptor: GUCY2C (125169966); guanylate cyclase 2D/E: 125146801, GUCY2D (125152205); guanylate cyclase 2F: GUCY2F (125157494); atrial natriuretic peptide receptor 1: NPR1 (125155033); atrial natriuretic peptide receptor 2: NPR2 (125150004); guanylate cyclase 2G: 125147624.
  3',5'-Cyclic GMP <=> GMP. 3',5'-Cyclic GMP + H2O <=> GMP (R01234, EC 3.1.4.17, 3.1.4.35). Catalysed by rod cGMP-specific 3',5'-cyclic phosphodiesterase subunit alpha: PDE6A (125168063); cGMP-inhibited 3',5'-cyclic phosphodiesterase B: PDE3B (125176061); dual 3',5'-cyclic-AMP and -GMP phosphodiesterase 11: PDE11A (125173763); calcium/calmodulin-dependent 3',5'-cyclic nucleotide phosphodiesterase: PDE1C (125160376), PDE1B (125169717), PDE1A (125172657); rod cGMP-specific 3',5'-cyclic phosphodiesterase subunit beta: PDE6B (125159195); cone cGMP-specific 3',5'-cyclic phosphodiesterase subunit alpha': PDE6C (125147924); retinal rod rhodopsin-sensitive cGMP 3',5'-cyclic phosphodiesterase subunit delta: PDE6D (125173051); retinal rod rhodopsin-sensitive cGMP 3',5'-cyclic phosphodiesterase subunit gamma: PDE6G (125151350); retinal cone rhodopsin-sensitive cGMP 3',5'-cyclic phosphodiesterase subunit gamma: PDE6H (125170859); high affinity cGMP-specific 3',5'-cyclic phosphodiesterase 9: PDE9A (125159089); cGMP-specific 3',5'-cyclic phosphodiesterase: PDE5A (125164219); cGMP-dependent 3',5'-cyclic phosphodiesterase: PDE2A (125147086); cAMP and cAMP-inhibited cGMP 3',5'-cyclic phosphodiesterase 10: PDE10A (125166038); cGMP-inhibited 3',5'-cyclic phosphodiesterase A: PDE3A (125170162).
  Guanine <=> GMP. GMP + Diphosphate <=> Guanine + 5-Phospho-alpha-D-ribose 1-diphosphate (R01229, EC 2.4.2.8). Catalysed by hypoxanthine phosphoribosyltransferase: 125150864, HPRT1 (125157367).
  Xanthine <=> Xanthosine 5'-phosphate. Xanthosine 5'-phosphate + Diphosphate <=> Xanthine + 5-Phospho-alpha-D-ribose 1-diphosphate (R02142, EC 2.4.2.8). Catalysed by hypoxanthine phosphoribosyltransferase: 125150864, HPRT1.
  Xanthosine 5'-phosphate <=> Xanthosine. Xanthosine 5'-phosphate + H2O <=> Xanthosine + Orthophosphate (R02719, EC 3.1.3.5). Catalysed by 5'-nucleotidase: NT5C2, NT5M, NT5C, NT5C1B, NT5DC4, NT5C1A; 5'-nucleotidase: NT5E.
  Xanthosine <=> Xanthine. Xanthosine + Orthophosphate <=> Xanthine + alpha-D-Ribose 1-phosphate (R02297, EC 2.4.2.1). Catalysed by purine-nucleoside phosphorylase: PNP.
  1-Methylxanthine <=> 1,7-Dimethylxanthine. 1,7-Dimethylxanthine <=> 1-Methylxanthine (R07943, EC 1.14.14.1). Catalysed by cytochrome P450 family 1 subfamily A2: 125168378.
  1,7-Dimethylxanthine <=> 5-Acetylamino-6-formylamino-3-methyluracil (R07940, EC 2.3.1.5). Catalysed by arylamine N-acetyltransferase: 125163242.
  1,7-Dimethylxanthine <=> 1,7-Dimethyluric acid (R07945, EC 1.14.14.1). Catalysed by cytochrome P450 family 1 subfamily A2: 125168378.
  1,7-Dimethylxanthine <=> 1,7-Dimethyluric acid. 1,7-Dimethylxanthine + Oxygen + H2O <=> 1,7-Dimethyluric acid + Hydrogen peroxide (R07977, EC 1.17.3.2). Catalysed by xanthine dehydrogenase/oxidase: 125162181, XDH.
  dGTP <=> dGMP. dGTP + H2O <=> dGMP + Diphosphate (R01855, EC 3.6.1.-). Catalysed by XTP/dITP diphosphohydrolase: ITPA (125162166).
  Deoxyguanosine <=> dGMP. ATP + Deoxyguanosine <=> ADP + dGMP (R01967, EC 2.7.1.113). Catalysed by deoxycitidine/deoxyadenosine/deoxyguanosine kinase: DCK (125164698); deoxyguanosine kinase: DGUOK (125162421).
  Deoxyguanosine <=> dGMP. dGMP + H2O <=> Deoxyguanosine + Orthophosphate (R01968, EC 3.1.3.5, 3.1.3.89). Catalysed by 5'-nucleotidase: NT5C2, NT5M, NT5C, NT5C1B, NT5DC4, NT5C1A; 5'-deoxynucleotidase: HDDC2 (125165914); 5'-nucleotidase: NT5E.
  Deoxyguanosine <=> Guanine. Deoxyguanosine + Orthophosphate <=> Guanine + 2-Deoxy-D-ribose 1-phosphate (R01969, EC 2.4.2.1). Catalysed by purine-nucleoside phosphorylase: PNP.
  Dihydrofolate <=> Folate. Dihydrofolate + NAD+ <=> Folate + NADH + H+ (R02235, EC 1.5.1.3). Catalysed by dihydrofolate reductase: 125152816, DHFR.
  Folate <=> Tetrahydrofolate. Tetrahydrofolate + 2 NAD+ <=> Folate + 2 NADH + 2 H+ (R00937, EC 1.5.1.3). Catalysed by dihydrofolate reductase: 125152816, DHFR.
  Tetrahydrofolate <=> 10-Formyltetrahydrofolate. 10-Formyltetrahydrofolate + NADP+ + H2O <=> Tetrahydrofolate + CO2 + NADPH + H+ (R00941, EC 1.5.1.6). Catalysed by formyltetrahydrofolate dehydrogenase: ALDH1L1 (125160650), ALDH1L2 (125170241).
  5,10-Methylenetetrahydrofolate <=> 5-Methyltetrahydrofolate. 5-Methyltetrahydrofolate + NADP+ <=> 5,10-Methylenetetrahydrofolate + NADPH + H+ (R01224, EC 1.5.1.53). Catalysed by methylenetetrahydrofolate reductase (NADPH): MTHFR (125171998).
  Tetrahydrofolate <=> Folinic acid. Folinic acid + L-Glutamate <=> Tetrahydrofolate + N-Formyl-L-glutamate (R03189, EC 2.1.2.5). Catalysed by glutamate formiminotransferase / formiminotetrahydrofolate cyclodeaminase: FTCD.
  Folinic acid <=> 5,10-Methenyltetrahydrofolate. ATP + Folinic acid + H+ <=> ADP + Orthophosphate + 5,10-Methenyltetrahydrofolate (R02301, EC 6.3.3.2). Catalysed by 5-formyltetrahydrofolate cyclo-ligase: MTHFS (125158980).
  5,10-Methenyltetrahydrofolate <=> 5-Formiminotetrahydrofolate. 5-Formiminotetrahydrofolate + H+ <=> 5,10-Methenyltetrahydrofolate + Ammonia (R02302, EC 4.3.1.4). Catalysed by glutamate formiminotransferase / formiminotetrahydrofolate cyclodeaminase: FTCD.
  Tetrahydrofolate <=> 10-Formyltetrahydrofolate. L-Methionyl-tRNA + 10-Formyltetrahydrofolate <=> Tetrahydrofolate + N-Formylmethionyl-tRNA (R03940, EC 2.1.2.9). Catalysed by methionyl-tRNA formyltransferase: MTFMT (125168669).
  Tetrahydrofolate <=> 5,10-Methenyltetrahydrofolate. 5'-Phosphoribosylglycinamide + 5,10-Methenyltetrahydrofolate + H2O <=> 5'-Phosphoribosyl-N-formylglycinamide + Tetrahydrofolate (R04326, EC 2.1.2.2). Catalysed by phosphoribosylamine--glycine ligase / phosphoribosylglycinamide formyltransferase / phosphoribosylformylglycinamidine cyclo-ligase: GART.
  Folate <=> Tetrahydrofolate. Tetrahydrofolate + 2 NADP+ <=> Folate + 2 NADPH + 2 H+ (R00940, EC 1.5.1.3). Catalysed by dihydrofolate reductase: 125152816, DHFR.
  Dihydrofolate <=> Folate. Dihydrofolate + NADP+ <=> Folate + NADPH + H+ (R02236, EC 1.5.1.3). Catalysed by dihydrofolate reductase: 125152816, DHFR.
  L-Methionine <=> 4-Methylthio-2-oxobutanoic acid. L-Methionine + H2O + Oxygen <=> 4-Methylthio-2-oxobutanoic acid + Ammonia + Hydrogen peroxide (R00648, EC 1.4.3.2). Catalysed by L-amino-acid oxidase: IL4I1, 125171765.
  Methanethiol <=> Hydrogen sulfide. Methanethiol + Oxygen + H2O <=> Hydrogen sulfide + Formaldehyde + Hydrogen peroxide (R01851, EC 1.8.3.4). Catalysed by methanethiol oxidase: SELENBP1 (125159512).
  Thiosulfate <=> Sulfite. Thiosulfate + Cyanide ion <=> Sulfite + Thiocyanate (R01931, EC 2.8.1.1). Catalysed by thiosulfate/3-mercaptopyruvate sulfurtransferase: TST, MPST.
  ADP <=> AMP. ADP + H2O <=> AMP + Orthophosphate (R00122, EC 3.6.1.5). Catalysed by apyrase: ENTPD1, ENTPD8, ENTPD3.
  AMP <=> Adenosine. ATP + Adenosine <=> ADP + AMP (R00185, EC 2.7.1.20). Catalysed by adenosine kinase: ADK (125147906).
  Adenosine <=> Adenine. Adenosine + Orthophosphate <=> Adenine + alpha-D-Ribose 1-phosphate (R01561, EC 2.4.2.1). Catalysed by purine-nucleoside phosphorylase: PNP; purine-nucleoside/S-methyl-5'-thioadenosine phosphorylase / adenosine deaminase: LACC1.
  AMP <=> Adenine. AMP + Diphosphate <=> Adenine + 5-Phospho-alpha-D-ribose 1-diphosphate (R00190, EC 2.4.2.7). Catalysed by adenine phosphoribosyltransferase: APRT (125158763).
  P1,P4-Bis(5'-adenosyl)tetraphosphate <=> ATP. P1,P4-Bis(5'-adenosyl)tetraphosphate + H2O <=> ATP + AMP (R00184, EC 3.6.1.17). Catalysed by bis(5'-nucleosidyl)-tetraphosphatase: NUDT2 (125150027).
  ATP <=> AMP. ATP + H2O <=> AMP + Diphosphate (R00087, EC 3.6.1.9). Catalysed by ectonucleotide pyrophosphatase/phosphodiesterase family member 1/3: ENPP3, ENPP1.
  ATP <=> 3',5'-Cyclic AMP. ATP <=> 3',5'-Cyclic AMP + Diphosphate (R00089, EC 4.6.1.1). Catalysed by adenylate cyclase 1: ADCY1; adenylate cyclase 2: ADCY2; adenylate cyclase 3: ADCY3; adenylate cyclase 4: ADCY4; adenylate cyclase 5: ADCY5; adenylate cyclase 6: ADCY6; adenylate cyclase 7: ADCY7; adenylate cyclase 8: ADCY8; adenylate cyclase 9: ADCY9; adenylate cyclase 10: ADCY10, 125165890.
  3',5'-Cyclic AMP <=> AMP. 3',5'-Cyclic AMP + H2O <=> AMP (R00191, EC 3.1.4.17, 3.1.4.53). Catalysed by cAMP-specific phosphodiesterase 4: PDE4A (125150158), PDE4C (125160711), PDE4D (125163457), PDE4B (125172520); cGMP-inhibited 3',5'-cyclic phosphodiesterase B: PDE3B; dual 3',5'-cyclic-AMP and -GMP phosphodiesterase 11: PDE11A; calcium/calmodulin-dependent 3',5'-cyclic nucleotide phosphodiesterase: PDE1C, PDE1B, PDE1A; cGMP-dependent 3',5'-cyclic phosphodiesterase: PDE2A; high affinity cAMP-specific 3',5'-cyclic phosphodiesterase 7: PDE7A (125156677), PDE7B (125166223); high affinity cAMP-specific and IBMX-insensitive 3',5'-cyclic phosphodiesterase 8: PDE8A (125158966), PDE8B (125165383); cAMP and cAMP-inhibited cGMP 3',5'-cyclic phosphodiesterase 10: PDE10A; cGMP-inhibited 3',5'-cyclic phosphodiesterase A: PDE3A.
  dATP <=> dADP. dATP + Pyruvate <=> dADP + Phosphoenolpyruvate (R01138, EC 2.7.1.40). Catalysed by pyruvate kinase: PKM; pyruvate kinase isozymes R/L: PKLR.
  dADP <=> dAMP. ATP + dAMP <=> ADP + dADP (R01547, EC 2.7.4.3). Catalysed by adenylate kinase: AK1, AK8, AK7, AK5, AK2, AK4; adenylate kinase: AK6; adenylate/nucleoside-diphosphate kinase: AK9.
  dAMP <=> Deoxyadenosine. dAMP + H2O <=> Deoxyadenosine + Orthophosphate (R02088, EC 3.1.3.5, 3.1.3.89). Catalysed by 5'-nucleotidase: NT5C2, NT5M, NT5C, NT5C1B, NT5DC4, NT5C1A; 5'-deoxynucleotidase: HDDC2; 5'-nucleotidase: NT5E.
  Deoxyadenosine <=> Deoxyinosine. Deoxyadenosine + H2O <=> Deoxyinosine + Ammonia (R02556, EC 3.5.4.4). Catalysed by adenosine deaminase: ADA; adenosine deaminase CECR1: ADA2.
  Deoxyadenosine <=> Adenine. Deoxyadenosine + Orthophosphate <=> Adenine + 2-Deoxy-D-ribose 1-phosphate (R02557, EC 2.4.2.1). Catalysed by purine-nucleoside phosphorylase: PNP.
  dAMP <=> Deoxyadenosine. ATP + Deoxyadenosine <=> ADP + dAMP (R02089, EC 2.7.1.76). Catalysed by deoxycitidine/deoxyadenosine/deoxyguanosine kinase: DCK.
  Sulfite <=> Sulfate. Sulfite + Oxygen + H2O <=> Sulfate + Hydrogen peroxide (R00533, EC 1.8.3.1). Catalysed by sulfite oxidase: SUOX (125170848).
  Hydrogen sulfide <=> S-Sulfanylglutathione. Hydrogen sulfide + Glutathione + Quinone <=> S-Sulfanylglutathione + Hydroquinone (R11929, EC 1.8.5.8). Catalysed by eukaryotic sulfide quinone oxidoreductase: SQOR (125168454).
  S-Sulfanylglutathione <=> Sulfite. S-Sulfanylglutathione + Oxygen + H2O <=> Glutathione + Sulfite (R08678, EC 1.13.11.18). Catalysed by sulfur dioxygenase: ETHE1 (125153006).
  Cob(I)yrinate a,c diamide <=> Adenosyl cobyrinate a,c diamide. Cob(I)yrinate a,c diamide + ATP <=> Adenosyl cobyrinate a,c diamide + Triphosphate (R05220, EC 2.5.1.17). Catalysed by cob(I)alamin adenosyltransferase: MMAB.
  1-(5'-Phosphoribosyl)-5-amino-4-imidazolecarboxamide <=> 5-Amino-4-imidazolecarboxyamide. 1-(5'-Phosphoribosyl)-5-amino-4-imidazolecarboxamide + Diphosphate <=> 5-Amino-4-imidazolecarboxyamide + 5-Phospho-alpha-D-ribose 1-diphosphate (R04378, EC 2.4.2.7). Catalysed by adenine phosphoribosyltransferase: APRT.
  Hypoxanthine <=> Deoxyinosine. Deoxyinosine + Orthophosphate <=> Hypoxanthine + 2-Deoxy-D-ribose 1-phosphate (R02748, EC 2.4.2.1). Catalysed by purine-nucleoside phosphorylase: PNP.
  IMP <=> Hypoxanthine. IMP + Diphosphate <=> Hypoxanthine + 5-Phospho-alpha-D-ribose 1-diphosphate (R01132, EC 2.4.2.8). Catalysed by hypoxanthine phosphoribosyltransferase: 125150864, HPRT1.
  IMP <=> GMP. IMP + Ammonia + NADP+ <=> GMP + NADPH + H+ (R01134, EC 1.7.1.7). Catalysed by GMP reductase: GMPR (125166165), GMPR2 (125167372).
  Dimethylallyl diphosphate <=> tRNA containing 6-isopentenyladenosine. Dimethylallyl diphosphate + tRNA adenine <=> Diphosphate + tRNA containing 6-isopentenyladenosine (R01122, EC 2.5.1.75). Catalysed by tRNA dimethylallyltransferase: TRIT1 (125172661).
  3-Methyl-2-oxobutanoic acid <=> [Dihydrolipoyllysine-residue (2-methylpropanoyl)transferase] S-(2-methylpropanoyl)dihydrolipoyllysine. 3-Methyl-2-oxobutanoic acid + Enzyme N6-(lipoyl)lysine <=> [Dihydrolipoyllysine-residue (2-methylpropanoyl)transferase] S-(2-methylpropanoyl)dihydrolipoyllysine + CO2 (R01701, EC 1.2.4.4). Catalysed by 2-oxoisovalerate dehydrogenase E1 component subunit alpha: BCKDHA; 2-oxoisovalerate dehydrogenase E1 component subunit beta: BCKDHB.
  2-Oxobutanoate <=> 2-(alpha-Hydroxypropyl)thiamine diphosphate. 2-Oxobutanoate + Thiamin diphosphate <=> 2-(alpha-Hydroxypropyl)thiamine diphosphate + CO2 (R10996, EC 1.2.4.4). Catalysed by 2-oxoisovalerate dehydrogenase E1 component subunit alpha: BCKDHA; 2-oxoisovalerate dehydrogenase E1 component subunit beta: BCKDHB.
  2-(alpha-Hydroxypropyl)thiamine diphosphate <=> Enzyme N6-(S-propyldihydrolipoyl)lysine. 2-(alpha-Hydroxypropyl)thiamine diphosphate + Enzyme N6-(lipoyl)lysine <=> Enzyme N6-(S-propyldihydrolipoyl)lysine + Thiamin diphosphate (R10997, EC 1.2.4.4). Catalysed by 2-oxoisovalerate dehydrogenase E1 component subunit alpha: BCKDHA; 2-oxoisovalerate dehydrogenase E1 component subunit beta: BCKDHB.
  (S)-3-Methyl-2-oxopentanoic acid <=> [Dihydrolipoyllysine-residue (2-methylpropanoyl)transferase] S-(2-methylbutanoyl)dihydrolipoyllysine. (S)-3-Methyl-2-oxopentanoic acid + Enzyme N6-(lipoyl)lysine <=> [Dihydrolipoyllysine-residue (2-methylpropanoyl)transferase] S-(2-methylbutanoyl)dihydrolipoyllysine + CO2 (R04225, EC 1.2.4.4). Catalysed by 2-oxoisovalerate dehydrogenase E1 component subunit alpha: BCKDHA; 2-oxoisovalerate dehydrogenase E1 component subunit beta: BCKDHB.
  (S)-2-Methylbutanoyl-CoA <=> [Dihydrolipoyllysine-residue (2-methylpropanoyl)transferase] S-(2-methylbutanoyl)dihydrolipoyllysine. (S)-2-Methylbutanoyl-CoA + Enzyme N6-(dihydrolipoyl)lysine <=> CoA + [Dihydrolipoyllysine-residue (2-methylpropanoyl)transferase] S-(2-methylbutanoyl)dihydrolipoyllysine (R03174, EC 2.3.1.168). Catalysed by 2-oxoisovalerate dehydrogenase E2 component (dihydrolipoyl transacylase): DBT.
  D-Fructose <=> D-Fructose 6-phosphate. ATP + D-Fructose <=> ADP + D-Fructose 6-phosphate (R00760, EC 2.7.1.1). Catalysed by hexokinase: HK1, HKDC1, HK3, HK2.
  D-Fructose <=> D-Fructose 1-phosphate. ATP + D-Fructose <=> ADP + D-Fructose 1-phosphate (R00866, EC 2.7.1.3). Catalysed by ketohexokinase: KHK (125161686).
  D-Fructose 1-phosphate <=> Glycerone phosphate. D-Fructose 1-phosphate <=> Glycerone phosphate + D-Glyceraldehyde (R02568, EC 4.1.2.13). Catalysed by fructose-bisphosphate aldolase, class I: ALDOB, ALDOC, ALDOA.
  alpha-D-Glucose <=> beta-D-Glucose (R01602, EC 5.1.3.3). Catalysed by aldose 1-epimerase: GALM.
  beta-D-Glucose <=> beta-D-Glucose 6-phosphate. ATP + beta-D-Glucose <=> ADP + beta-D-Glucose 6-phosphate (R01600, EC 2.7.1.1, 2.7.1.2). Catalysed by hexokinase: HK1, HKDC1, HK3, HK2; glucokinase: GCK.
  beta-D-Glucose <=> beta-D-Glucose 6-phosphate. beta-D-Glucose + ADP <=> beta-D-Glucose 6-phosphate + AMP (R09086, EC 2.7.1.147). Catalysed by ADP-dependent glucokinase: ADPGK.
  alpha-D-Glucose <=> Dextrin. Dextrin + H2O <=> D-Glucose + Dextrin (R01791, EC 3.2.1.10, 3.2.1.3). Catalysed by sucrase-isomaltase: SI (125175012); maltase-glucoamylase: MGAM (125151689), 125154018.
  alpha-D-Glucose 6-phosphate <=> alpha-D-Glucose. alpha-D-Glucose 6-phosphate + H2O <=> alpha-D-Glucose + Orthophosphate (R01788, EC 3.1.3.9). Catalysed by glucose-6-phosphatase: G6PC3 (125158417), G6PC1 (125158544), G6PC2 (125173828).
  (Man)1 (Ser/Thr)1 <=> (GlcNAc)1 (Man)1 (Ser/Thr)1. UDP-N-acetyl-D-glucosamine + G13027 <=> UDP + G13026 (R07619, EC 2.4.1.-). Catalysed by beta-1,2-N-acetylglucosaminyltransferase: POMGNT1 (125173555).
  (GlcNAc)1 (Man)1 (Ser/Thr)1 <=> (GlcNAc)2 (Man)1 (Ser/Thr)1. UDP-N-acetyl-D-glucosamine + G13026 <=> UDP + G13028 (R07621, EC 2.4.1.-). Catalysed by mannosyl alpha-1,6-glycoprotein beta-1,6-N-acetyl-glucosaminyltransferase, isozyme B: MGAT5B.
  CTP <=> CMP. CTP + H2O <=> CMP + Diphosphate (R00515, EC 3.6.1.9, 3.6.1.-). Catalysed by ectonucleotide pyrophosphatase/phosphodiesterase family member 1/3: ENPP3, ENPP1; putative bifunctional nucleoside triphosphate pyrophosphatase / methyltransferase: ASMTL (125159251).
  CMP <=> Cytidine. CMP + H2O <=> Cytidine + Orthophosphate (R00511, EC 3.1.3.5, 3.1.3.91). Catalysed by 5'-nucleotidase: NT5C2, NT5M, NT5C, NT5C1B, NT5DC4, NT5C1A; 5'-nucleotidase: NT5E; 7-methylguanosine nucleotidase: NT5C3A (125152421), NT5C3B (125158415).
  Cytidine <=> Uridine. Cytidine + H2O <=> Uridine + Ammonia (R01878, EC 3.5.4.5). Catalysed by cytidine deaminase: CDA (125174039).
  Malonate <=> Malonyl-CoA. ATP + Malonate + CoA <=> AMP + Diphosphate + Malonyl-CoA (R12300, EC 6.2.1.76, 6.2.1.-). Catalysed by malonyl-CoA/methylmalonyl-CoA synthetase: ACSF3.
  CMP <=> Cytidine. ATP + Cytidine <=> ADP + CMP (R00513, EC 2.7.1.48). Catalysed by uridine kinase: UCK1 (125150255), UCK2 (125155402), UCKL1 (125161970).
  CMP <=> Cytidine. UTP + Cytidine <=> UDP + CMP (R00516). Catalysed by uridine kinase: UCK1, UCK2, UCKL1.
  CMP <=> Cytidine. GTP + Cytidine <=> GDP + CMP (R00517, EC 2.7.1.48). Catalysed by uridine kinase: UCK1, UCK2, UCKL1.
  CMP <=> Cytidine. dATP + Cytidine <=> dADP + CMP (R01548). Catalysed by uridine kinase: UCK1, UCK2, UCKL1.
  CMP <=> Cytidine. dGTP + Cytidine <=> dGDP + CMP (R02091). Catalysed by uridine kinase: UCK1, UCK2, UCKL1.
  CMP <=> Cytidine. dCTP + Cytidine <=> dCDP + CMP (R02371). Catalysed by uridine kinase: UCK1, UCK2, UCKL1.
  CMP <=> Cytidine. dUTP + Cytidine <=> dUDP + CMP (R02372). Catalysed by uridine kinase: UCK1, UCK2, UCKL1.
  CTP <=> CDP. CTP + H2O <=> CDP + Orthophosphate (R00569, EC 3.6.1.5). Catalysed by apyrase: ENTPD1, ENTPD8, ENTPD3.
  CDP <=> CMP. ATP + CMP <=> ADP + CDP (R00512, EC 2.7.4.14). Catalysed by UMP-CMP kinase: CMPK1; UMP-CMP kinase 2, mitochondrial: CMPK2.
  CDP <=> CMP. CDP + H2O <=> CMP + Orthophosphate (R00514, EC 3.6.1.5). Catalysed by apyrase: ENTPD1, ENTPD8, ENTPD3.
  dCTP <=> dCMP. dCTP + H2O <=> dCMP + Diphosphate (R01668, EC 3.6.1.12). Catalysed by dCTP diphosphatase: DCTPP1 (125153947).
  UTP <=> UDP. UTP + H2O <=> UDP + Orthophosphate (R00159, EC 3.6.1.5). Catalysed by apyrase: ENTPD1, ENTPD8, ENTPD3.
  dUDP <=> dUMP. ATP + dUMP <=> ADP + dUDP (R02098, EC 2.7.4.9). Catalysed by dTMP kinase: DTYMK.
